Gut microbiome atlas model msp_0844c: genome-scale metabolic model of Campylobacter concisus 2 (metagenomic species pangenome msp_0844c)
An automatically built model of a metagenomic species pangenome from the Human Gut Microbiome Atlas. It has no gene rules.

The model has 1419 reactions, 1341 metabolites and 0 genes. Metabolites by compartment: cytosol 1211, boundary 126, extracellular 3, extracellularC 1.
The model file names no subsystems; reactions are grouped by the subsystem or pathway that their identifiers have in BiGG, VMH, KEGG or MetaCyc, so a group may be only a fragment of its pathway.

Subsystems (reactions, genes):
- Reactions with no subsystem: 513, 0
- Transport: 142, 0
- Exchange and demand reactions: 117, 0
- Purine metabolism: 61, 0
- Fatty acid biosynthesis: 44, 0
- Pyrimidine metabolism: 29, 0
- Cysteine and methionine metabolism: 20, 0
- Glycolysis / Gluconeogenesis: 17, 0
- Phenylalanine, tyrosine and tryptophan biosynthesis: 16, 0
- Lipopolysaccharide biosynthesis: 16, 0
- Aminoacyl-tRNA biosynthesis: 16, 0
- Amino sugar and nucleotide sugar metabolism: 15, 0
- Glutathione metabolism: 15, 0
- Arginine and proline metabolism: 15, 0
- Porphyrin and chlorophyll metabolism: 14, 0
- Nicotinate and nicotinamide metabolism: 14, 0
- Glycine, serine and threonine metabolism: 14, 0
- Terpenoid backbone biosynthesis: 14, 0
- Alanine, aspartate and glutamate metabolism: 13, 0
- Folate biosynthesis: 13, 0
- One carbon pool by folate: 13, 0
- Valine, leucine and isoleucine biosynthesis: 13, 0
- Pantothenate and CoA biosynthesis: 12, 0
- Lysine biosynthesis: 12, 0
- Citrate cycle (TCA cycle): 10, 0
- Glycerolipid metabolism: 10, 0
- Histidine metabolism: 10, 0
- Riboflavin metabolism: 8, 0
- Starch and sucrose metabolism: 7, 0
- Glyoxylate and dicarboxylate metabolism: 7, 0
- Ubiquinone and other terpenoid-quinone biosynthesis: 7, 0
- Benzoate degradation: 7, 0
- Propanoate metabolism: 7, 0
- Peptidoglycan biosynthesis: 7, 0
- Pyruvate metabolism: 6, 0
- Phenylalanine metabolism: 6, 0
- Pentose and glucuronate interconversions: 6, 0
- Thiamine metabolism: 6, 0
- Glycerophospholipid metabolism: 6, 0
- Fructose and mannose metabolism: 6, 0
- Pentose phosphate pathway: 6, 0
- Nitrogen metabolism: 5, 0
- Vitamin B6 metabolism: 5, 0
- Valine, leucine and isoleucine degradation: 5, 0
- Butanoate metabolism: 5, 0
- Selenocompound metabolism: 5, 0
- Chloroalkane and chloroalkene degradation: 5, 0
- Methane metabolism: 4, 0
- Streptomycin biosynthesis: 4, 0
- D-Glutamine and D-glutamate metabolism: 3, 0
- D-Alanine metabolism: 3, 0
- beta-Alanine metabolism: 3, 0
- Sulfur metabolism: 3, 0
- Tryptophan metabolism: 3, 0
- Phenylpropanoid biosynthesis: 3, 0
- Lysine degradation: 3, 0
- D-Arginine and D-ornithine metabolism: 3, 0
- Isoquinoline alkaloid biosynthesis: 3, 0
- Ether lipid metabolism: 3, 0
- Nitrotoluene degradation: 3, 0
- Drug metabolism - other enzymes: 3, 0
- Taurine and hypotaurine metabolism: 2, 0
- Galactose metabolism: 2, 0
- Carbon fixation in photosynthetic organisms: 2, 0
- Biotin metabolism: 2, 0
- Aminobenzoate degradation: 2, 0
- L-idonate degradation: 2, 0
- Cyanoamino acid metabolism: 2, 0
- Limonene and pinene degradation: 2, 0
- Naphthalene degradation: 2, 0
- tetrahydropteridine recycling: 2, 0
- (aminomethyl)phosphonate degradation: 1, 0
- pyruvate fermentation to acetate and lactate I: 1, 0
- superoxide radicals degradation: 1, 0
- superpathway of chorismate metabolism: 1, 0
- S-methyl-5-thio-alpha-D-ribose 1-phosphate degradation II: 1, 0
- Synthesis and degradation of ketone bodies: 1, 0
- superpathway of (Kdo)2-lipid A biosynthesis: 1, 0
- L-lysine biosynthesis I: 1, 0
- glycocholate metabolism (bacteria): 1, 0
- phenylmercury acetate degradation: 1, 0
- Ascorbate and aldarate metabolism: 1, 0
- superpathway of seleno-compound metabolism: 1, 0
- Sphingolipid metabolism: 1, 0
- Tyrosine metabolism: 1, 0
- Caprolactam degradation: 1, 0
- Biosynthesis of ansamycins: 1, 0
- long-chain fatty acid activation: 1, 0
- Fatty Acid Degradation: 1, 0
- N-Glycan biosynthesis: 1, 0
- S-adenosyl-L-methionine cycle I: 1, 0
- Glycosphingolipid biosynthesis - ganglio series: 1, 0
- UREA CYCLE: 1, 0
- Biosynthesis of unsaturated fatty acids: 1, 0
- heptadecane biosynthesis: 1, 0
- 9-decynoate biosynthesis: 1, 0
- superpathway of cytosolic glycolysis (plants), pyruvate dehydrogenase and TCA cycle: 1, 0
- superpathway of fatty acid biosynthesis II (plant): 1, 0
- palmitate biosynthesis I (animals and fungi): 1, 0
- superpathway of branched chain amino acid biosynthesis: 1, 0
- spermine and spermidine degradation I: 1, 0
- superpathway of phospholipid biosynthesis I (bacteria): 1, 0
- Primary bile acid biosynthesis: 1, 0
- Phosphonate and phosphinate metabolism: 1, 0
- ATP biosynthesis: 1, 0
- L-leucine degradation I: 1, 0

Biomass reaction Biomass_Bacteria: 54.613 H2O + 59.98 ATP + 0.001787 NAD + 4.5e-05 NADH + 0.000335 NADPH + 0.000112 NADP + 0.000168 CoA + 0.01128 NH3 + 0.000223 FAD + 0.000223 Pyridoxal phosphate + 0.000223 S-Adenosyl-L-methionine + 0.000279 Acetyl-CoA + 0.2557 L-Glutamate + 0.000223 Heme + 0.003008 Mn2+ + 0.5953 Glycine + 0.003008 Zn2+ + 0.4991 L-Alanine + 0.2091 GTP + 0.3334 L-Lysine + 0.2342 L-Aspartate + 0.000223 GSH + 0.00376 Sulfate + 0.2874 L-Arginine + 0.1298 CTP + 0.2557 L-Glutamine + 0.2097 L-Serine + 0.000223 TPP + 0.003008 Cu2+ + 0.1493 L-Methionine + 0.1401 UTP + 0.004512 Ca2+ + 0.05523 L-Tryptophan + 0.18 L-Phenylalanine + 0.134 L-Tyrosine + 3.1e-05 Malonyl-CoA + 9.8e-05 Succinyl-CoA + 0.08899 L-Cysteine + 0.000223 Tetrahydrofolate + 0.004512 Cl- + 0.4378 L-Leucine + 0.02481 dATP + 0.03327 Putrescine + 0.0921 L-Histidine + 0.000223 5-10-Methylenetetrahydrofolate + 0.2148 L-Proline + 0.2342 L-Asparagine + 0.003008 Co2+ + 0.4119 L-Valine + 0.2465 L-Threonine + 0.000223 10-Formyltetrahydrofolate + 0.000223 Chorismate + 0.000223 Riboflavin + 0.02561 dGTP + 0.007519 Mg + 0.006744 Spermidine + 0.2823 L-Isoleucine + 0.000223 5-Methyltetrahydrofolate + 0.02561 dCTP + 0.02481 TTP + 0.000223 Siroheme + 5.5e-05 Bactoprenyl diphosphate + 0.006767 Fe2+ + 0.006767 fe3 + 0.001345 two linked disacharide tripeptide murein units (uncrosslinked, middle of chain) + 0.000605 two disacharide linked murein units, tripeptide crosslinked tetrapeptide (A2pm->D-ala) (middle of chain) + 0.005381 two linked disacharide tetrapeptide murein units (uncrosslinked, middle of chain) + 0.005448 two disacharide linked murein units, tetrapeptide corsslinked tetrapeptide (A2pm->D-ala) (middle of chain) + 0.000673 three disacharide linked murein units (tetrapeptide crosslinked tetrapeptide (A2pm->D-ala) & tetrapeptide corsslinked tetrapeptide (A2pm->D-ala)) (middle of chain) => 59.81 ADP + 58.8062 Phosphate + 0.7498 PPi + 59.81 H+ + Biomass